MetaCyc:thiazole component of thiamine diphosphate biosynthesis III in an organism or community that the file does not name
Subsystem of Model Exported from COBRA Toolbox (emilpaulitz/PCM), a genome-scale metabolic model of an organism or community that the file does not name. It holds 4 reactions and 1 gene.

- Glycine + H+, proton + [Protein]-L-cysteine + Nicotinamide adenine dinucleotide + 1.22095 prot_Q38814 -> 3 H2O, water + Nicotinamide + ADP-5-ethyl-4-methylthiazole-2-carboxylate + [Protein]-dehydroalanine in the chloroplast. NAD+:glycine ADP-D-ribosyltransferase (dehydroalanine-producing) (EC 2.4.2.60), encoded by At5g54770.
- H2O, water + ADP-5-ethyl-4-methylthiazole-2-carboxylate + 1.21148 prot_Q38814 -> Adenosine 5-monophosphate + 2 H+, proton + 2-(2-Carboxy-4-methylthiazol-5-yl)ethyl phosphate in the chloroplast. R10711, encoded by At5g54770.
- Adenosine 5-monophosphate + 2 H+, proton + 2-(2-Carboxy-4-methylthiazol-5-yl)ethyl phosphate + 0.730471 prot_Q38814 -> H2O, water + ADP-5-ethyl-4-methylthiazole-2-carboxylate in the chloroplast. (reversible), encoded by At5g54770.
- H+, proton + [Protein]-dehydroalanine + Hydrosulfide + 0.447505 prot_standard -> [Protein]-L-cysteine in the chloroplast. unknown reaction; added to make thiamine phostphate biosynthesis possible, no gene assigned.